S34_minglc_871_04-11-2021 (andreas-wagner-uzh/community-assembly-2022): Sulfur metabolism
Organism: an organism or community that the file does not name
4 reactions.
The model file names no subsystems; reactions are grouped by the subsystem or pathway that their identifiers have in BiGG, VMH, KEGG or MetaCyc, so a group may be only a fragment of its pathway.

reaction | equation | compartment | EC | gene rule | PMID
ADP:sulfate adenylyltransferase | ADP + Sulfate => Phosphate + APS | cytosol | - | - | -
AMP,sulfite:(FAD) oxidoreductase | APS + fadh2 => FAD + AMP + Sulfite | cytosol | - | - | -
Methanethiol:oxygen oxidoreductase | H2O + O2 + MTTL <=> H2O2 + Formaldehyde + H2S | cytosol | - | - | -
L-Homocysteine hydrogen-sulfide-lyase (deaminating) | H2O + Homocysteine <=> NH3 + 2-Oxobutyrate + H2S | cytosol | - | - | -